Novobiocin biosynthesis - Bifidobacterium animalis subsp. lactis Bl12
KEGG pathway bani00401
Organism: Bifidobacterium animalis subsp. lactis Bl12 (Prokaryotes > Bacteria > Actinomycetota > Bifidobacterium)
Genes are placed on KEGG's reference pathway by orthology. The organism may not use every step.
Class: Metabolism > Biosynthesis of other secondary metabolites

Reactions
  L-Tyrosine <=> 3-(4-Hydroxyphenyl)pyruvate. L-Tyrosine + 2-Oxoglutarate <=> 3-(4-Hydroxyphenyl)pyruvate + L-Glutamate (R00734, EC 2.6.1.1, 2.6.1.9). Catalysed by aspartate aminotransferase: BL12_01540; histidinol-phosphate aminotransferase: BL12_06135; aspartate aminotransferase: BL12_01285.
  Prephenate => 3-(4-Hydroxyphenyl)pyruvate. Prephenate + NAD+ <=> 3-(4-Hydroxyphenyl)pyruvate + CO2 + NADH + H+ (R01728, EC 1.3.1.12). Catalysed by prephenate dehydrogenase: BL12_05755.
